One subsystem of SRR9220159.asm1 (Gibbons-Lab/2021_microbiome_course_data), a genome-scale metabolic model of an organism or community that the file does not name: 3 reactions and 4 genes.
The model file names no subsystems; reactions are grouped by the subsystem or pathway that their identifiers have in BiGG, VMH, KEGG or MetaCyc, so a group may be only a fragment of its pathway.

1. BUTCT2
   Acetoacetate + Butanoyl-CoA → Acetoacetyl-CoA + Butyrate (n-C4:0)  (cytosol)
   Genes: k141_129_122 and k141_129_123

2. GCDH
   Glutaryl-CoA mitochondria ⇌ Crotonoyl-CoA + CO2 + H+  (cytosol)
   Genes: k141_227_37

3. OGDE1
   2 Oxoadipate + Lipoamide + H+ → S-Glutaryldihydrolipoamide + CO2  (cytosol)
   Genes: k141_22_25

Genes: k141_129_122, k141_129_123, k141_227_37, k141_22_25

Subsystem: Lysine degradation